lane122s000538_bin.1.p (franciscozorrilla/soil_auxo): Nucleotide Metabolism
Organism: an organism or community that the file does not name
4 reactions and 4 genes.
The model file names no subsystems; reactions are grouped by the subsystem or pathway that their identifiers have in BiGG, VMH, KEGG or MetaCyc, so a group may be only a fragment of its pathway.

1. Adenylate kinase (Inorganic triphosphate), EC 2.7.4.3
   AMP + Inorganic triphosphate <-> ADP + Diphosphate  (cytosol)
   Genes: NODE_19_length_58394_cov_173_724506_20

2. CMP deaminase, EC 3.5.4.12
   CMP + H2O + H+ -> Ammonium + UMP  (cytosol)
   Genes: NODE_6_length_367413_cov_147_027620_187

3. CTP synthase  NH3, EC 6.3.4.2
   ATP + Ammonium + UTP -> ADP + CTP + 2 H+ + Phosphate  (cytosol)
   Genes: NODE_1_length_584898_cov_168_037218_426

4. 5-Methylcytosine aminohydrolase, EC 3.5.4.1
   5-Methylcytosine + H2O + H+ -> Ammonium + Thymine  (cytosol)
   Genes: NODE_31_length_14892_cov_180_731826_6